AAA028A23 (celawson87/reverseEcology): Glycolysis / Gluconeogenesis
Organism: an organism or community that the file does not name
14 reactions and 18 genes.
The model file names no subsystems; reactions are grouped by the subsystem or pathway that their identifiers have in BiGG, VMH, KEGG or MetaCyc, so a group may be only a fragment of its pathway.

reaction | equation | compartment | EC | gene rule | PMID
2-Phospho-D-glycerate hydro-lyase | 2-Phospho-D-glycerate ⇌ H2O + Phosphoenolpyruvate | cytosol | 4.2.1.11 | AAA028A23_CDS_328 or AAA028A23_CDS_262 | -
ATP:pyruvate O2-phosphotransferase | ATP + Pyruvate ⇌ ADP + Phosphoenolpyruvate | cytosol | 2.7.1.40 | AAA028A23_CDS_535 | -
(S)-Lactate:NAD+ oxidoreductase | NAD + L-Lactate ⇌ NADH + Pyruvate + H+ | cytosol | 1.1.1.27 | AAA028A23_CDS_441 | -
pyruvate:thiamin diphosphate acetaldehydetransferase | Pyruvate + TPP + H+ → CO2 + 2-Hydroxyethyl-ThPP | cytosol | 1.2.4.1, 2.2.1.6, 4.1.1.1 | ((AAA028A23_CDS_278 or AAA028A23_CDS_714) and AAA028A23_CDS_713) or AAA028A23_CDS_116 | -
2-(alpha-Hydroxyethyl)thiamine diphosphate:lipoamide | Lipoamide + 2-Hydroxyethyl-ThPP ⇌ TPP + S-Acetyldihydrolipoamide | cytosol | 1.2.4.1 | AAA028A23_CDS_116 | -
D-Glyceraldehyde-3-phosphate:NAD+ oxidoreductase(phosphorylating) | NAD + Phosphate + Glyceraldehyde3-phosphate ⇌ NADH + 1,3-Bisphospho-D-glycerate | cytosol | 1.2.1.12, 1.2.1.59 | AAA028A23_CDS_547 | -
ATP:3-phospho-D-glycerate 1-phosphotransferase | ATP + H+ + 3-Phosphoglycerate ⇌ ADP + 1,3-Bisphospho-D-glycerate | cytosol | 2.7.2.3 | AAA028A23_CDS_548 | -
Ethanol:NAD+ oxidoreductase | NAD + Ethanol ⇌ NADH + H+ + Acetaldehyde | cytosol | 1.1.1.1, 1.1.1.71 | AAA028A23_CDS_45 | -
Acetaldehyde:NAD+ oxidoreductase | H2O + NAD + Acetaldehyde → NADH + Acetate + 2 H+ | cytosol | 1.2.1.3, 1.2.1.5 | AAA028A23_CDS_322 or AAA028A23_CDS_168 or AAA028A23_CDS_167 | -
Acetate:CoA ligase (AMP-forming) | ATP + CoA + Acetate + H+ ⇌ PPi + AMP + Acetyl-CoA | cytosol | 6.2.1.1 | AAA028A23_CDS_653 | -
2-Phospho-D-glycerate 2,3-phosphomutase | 2-Phospho-D-glycerate ⇌ 3-Phosphoglycerate | cytosol | 5.4.2.1, 5.4.2.11, 5.4.2.12 | AAA028A23_CDS_488 | -
alpha-D-Glucose 6-phosphate ketol-isomerase | D-glucose-6-phosphate ⇌ beta-D-Glucose 6-phosphate | cytosol | 5.1.3.15, 5.3.1.9 | AAA028A23_CDS_552 | -
beta-D-Glucose 6-phosphate ketol-isomerase | beta-D-Glucose 6-phosphate ⇌ D-fructose-6-phosphate | cytosol | 5.3.1.9 | AAA028A23_CDS_552 | -
D-Glyceraldehyde-3-phosphate ketol-isomerase | Glyceraldehyde3-phosphate ⇌ Glycerone-phosphate | cytosol | 5.3.1.1 | AAA028A23_CDS_549 | -

Genes: AAA028A23_CDS_328, AAA028A23_CDS_262, AAA028A23_CDS_322, AAA028A23_CDS_168, AAA028A23_CDS_167, AAA028A23_CDS_552, AAA028A23_CDS_441, AAA028A23_CDS_278, AAA028A23_CDS_714, AAA028A23_CDS_713, AAA028A23_CDS_116, AAA028A23_CDS_547, AAA028A23_CDS_653, AAA028A23_CDS_45, AAA028A23_CDS_488, AAA028A23_CDS_535, AAA028A23_CDS_548, AAA028A23_CDS_549